One subsystem of Published model iNJ661m, a genome-scale metabolic model of Mycobacterium tuberculosis H37Rv: 2 reactions and 2 genes.
The model file names no subsystems; reactions are grouped by the subsystem or pathway that their identifiers have in BiGG, VMH, KEGG or MetaCyc, so a group may be only a fragment of its pathway.

- Isochorismate + Succinic-semialdehyde -> 2-Succinyl-6-hydroxy-2-4-cyclohexadiene-1-carboxylate + Pyruvate in the cytoplasm. 2 succinyl 6 hydroxy 2 4 cyclohexadiene 1 carboxylate synthase, encoded by menD [Rv0555].
- Fe2 + sirohydrochlorin-2 -> 2 H + Siroheme in the cytoplasm. sirohydrochlorin ferrochetalase, encoded by cysG [Rv2847c].

Subsystem: Cofactor Metabolism